One subsystem of output_orthofinder_from_IAI1 (PaulineGHG/aucomana), a genome-scale metabolic model of an organism or community that the file does not name: 5 reactions and 9 genes.

reaction | equation | compartment | EC | gene rule | PMID
propionate kinase/acetate kinase C, anaerobic | ATP + acetate <-> ADP + acetyl phosphate | cytosol | - | (EcHS_A2446) or (EcHS_A3303) or (EcHS_A1941) | -
guanine deaminase | H+ + H2O + guanine -> ammonium + xanthine | cytosol | - | EcHS_A3043 | -
bifunctional 5,10-methylene-tetrahydrofolate dehydrogenase and 5,10-methylene-tetrahydrofolate cyclohydrolase | a 5,10-methenyltetrahydrofolate + H2O <-> an N10-formyltetrahydrofolate + H+ | cytosol | - | EcHS_A0603 | -
formyltetrahydrofolate hydrolase | an N10-formyltetrahydrofolate + H2O -> a tetrahydrofolate + formate + H+ | cytosol | - | EcHS_A1340 | -
formate dehydrogenase-N, alpha subunit, nitrate-inducible | formate + NAD+ <-> CO2 + NADH | cytosol | - | (EcHS_A1557) or (EcHS_A4324) or (EcHS_A4122) | -

Subsystem: purine nucleobases degradation I (anaerobic)